One subsystem of merged_model_2293 (alyamahmoud/coinfection_modeling), a genome-scale metabolic model of an organism or community that the file does not name: 11 reactions and 20 genes.

1. fumarate reductase, EC 1.3.99.1
   Fumarate + Menaquinol 8 -> Menaquinone 8 + Succinate  (c vch)
   Genes: VC2659 and VC2658 and VC2657 and VC2656

2. succinyl-CoA synthetase (ADP-forming), EC 6.2.1.5
   ATP + CoA + Succinate <-> ADP + Phosphate + Succinyl-CoA  (c vch)
   Genes: VC2085 and VC2084

3. fumarate reductase, EC 1.3.99.1
   2-Demethylmenaquinol 8 + Fumarate -> 2-Demethylmenaquinone 8 + Succinate  (c vch)
   Genes: VC2659 and VC2658 and VC2657 and VC2656

4. fumarase, EC 4.2.1.2
   Fumarate + H2O <-> L-Malate  (c vch)
   Genes: VC1304 or VC1573

5. malate dehydrogenase, EC 1.1.1.37
   L-Malate + NAD+ <-> H+ + NADH + Oxaloacetate  (c vch)
   Genes: VC0432

6. citrate synthase
   Acetyl-CoA + H2O + Oxaloacetate -> Citrate + CoA + H+  (c vch)
   Genes: VC2092

7. aconitase (half-reaction A, Citrate hydro-lyase), EC 4.2.1.3
   Citrate <-> cis-Aconitate + H2O  (c vch)
   Genes: VC0604 or VC1338

8. aconitase (half-reaction B, Isocitrate hydro-lyase), EC 4.2.1.3
   cis-Aconitate + H2O <-> Isocitrate  (c vch)
   Genes: VC0604 or VC1338

9. isocitrate dehydrogenase (NADP), EC 1.1.1.42
   Isocitrate + NADP+ <-> 2-Oxoglutarate + CO2 + NADPH  (c vch)
   Genes: VC1141

10. 2-Oxogluterate dehydrogenase
   2-Oxoglutarate + CoA + NAD+ -> CO2 + NADH + Succinyl-CoA  (c vch)
   Genes: VC2412 and VC2087 and VC2086

11. Citrate lyase, EC 4.1.3.6
   Citrate -> Acetate + Oxaloacetate  (c vch)
   Genes: (VC0799 and VC0798 and VC0797) and VC0800

Subsystem: Citric Acid Cycle